Drug metabolism - cytochrome P450 in Haemophilus influenzae PittGG
Subsystem of 374931.10 (emmamglass/PATHGENN), a genome-scale metabolic model of Haemophilus influenzae PittGG. It holds 4 reactions and 3 genes.
The model file names no subsystems; reactions are grouped by the subsystem or pathway that their identifiers have in BiGG, VMH, KEGG or MetaCyc, so a group may be only a fragment of its pathway.
The model names genes by KEGG entries, such as hiq:CGSHiGG_03130. These are probably homologs, not this organism's own genes.

1. 4-Glutathionyl Cyclophosphamide Hydrolase, EC 2.5.1.18
   Aldophosphamide + GSH <-> 4-Glutathionyl cyclophosphamide + H2O  (cytosol)
   Genes: hiq:CGSHiGG_03130 or cmp:Cha6605_2176

2. 2-phenyl-1,3-propanediol monocarbamate:NAD+ oxidoreductase, EC 1.1.1.1
   2-Phenyl-1,3-propanediol monocarbamate + NAD <-> 3-Carbamoyl-2-phenylpropionaldehyde + NADH + H+  (cytosol)
   Genes: hiq:CGSHiGG_03525

3. 4-hydroxy-5-phenyltetrahydro-1,3-oxazin-2-one:NAD+ oxidoreductase, EC 1.1.1.1
   4-Hydroxy-5-phenyltetrahydro-1,3-oxazin-2-one + NAD -> 5-Phenyl-1,3-oxazinane-2,4-dione + NADH + H+  (cytosol)
   Genes: hiq:CGSHiGG_03525

4. alcophosphamide:NAD+ oxidoreductase, EC 1.1.1.1
   NADH + H+ + Aldophosphamide <-> Alcophosphamide + NAD  (cytosol)
   Genes: hiq:CGSHiGG_03525

Genes: hiq:CGSHiGG_03130, cmp:Cha6605_2176, hiq:CGSHiGG_03525